# Cardiolipin Biosynthesis CL(16:1(9Z)/16:1(9Z)/18:1(9Z)/18:3(6Z,9Z,12Z)) (SMP0083946, PW084964)

Organism: Caenorhabditis elegans
Category: Metabolite Pathway / Metabolic

## Description
Cardiolipin (CL) is an important component of the inner mitochondrial membrane where it constitutes about 20% of the total lipid composition. It is essential for the optimal function of numerous enzymes that are involved in mitochondrial energy metabolism (Wikipedia). Cardiolipin biosynthesis occurs mainly in the mitochondria, but there also exists an alternative synthesis route for CDP-diacylglycerol that takes place in the endoplasmic reticulum. This second route may supplement this pathway. All membrane-localized enzymes are coloured dark green in the image. First, dihydroxyacetone phosphate (or glycerone phosphate) from glycolysis is used by the cytosolic enzyme glycerol-3-phosphate dehydrogenase [NAD(+)] to synthesize sn-glycerol 3-phosphate. Second, the mitochondrial outer membrane enzyme glycerol-3-phosphate acyltransferase esterifies an acyl-group to the sn-1 position of sn-glycerol 3-phosphate to form 1-acyl-sn-glycerol 3-phosphate (lysophosphatidic acid or LPA). Third, the enzyme 1-acyl-sn-glycerol-3-phosphate acyltransferase converts LPA into phosphatidic acid (PA or 1,2-diacyl-sn-glycerol 3-phosphate) by esterifying an acyl-group to the sn-2 position of the glycerol backbone. PA is then transferred to the inner mitochondrial membrane to continue cardiolipin synthesis. Fourth, magnesium-dependent phosphatidate cytidylyltransferase catalyzes the conversion of PA into CDP-diacylglycerol. Fifth, CDP-diacylglycerol--glycerol-3-phosphate 3-phosphatidyltransferase synthesizes phosphatidylglycerophosphate (PGP). Sixth, phosphatidylglycerophosphatase and protein-tyrosine phosphatase dephosphorylates PGP to form phosphatidylglycerol (PG). Last, cardiolipin synthase catalyzes the synthesis of cardiolipin by transferring a phosphatidyl group from a second CDP-diacylglycerol to PG.

## Reactions
1. NADH + Dihydroxyacetone phosphate + Hydrogen Ion => NAD + Glycerol 3-phosphate; catalyst: Glycerol-3-phosphate dehydrogenase [NAD(+)], cytoplasmic (gpdh-2)
2. Palmitoleyl-CoA + Glycerol 3-phosphate => Coenzyme A + LPA(16:1(9Z)/0:0); catalyst: Probable glycerol-3-phosphate acyltransferase, mitochondrial (acl-6)
3. LPA(16:1(9Z)/0:0) + Palmitoleyl-CoA => Coenzyme A + PA(16:1(9Z)/16:1(9Z)); catalyst: Putative 1-acyl-sn-glycerol-3-phosphate acyltransferase acl-1 (acl-1)
4. Transport: PA(16:1(9Z)/16:1(9Z)) [Mitochondrial Outer Membrane] => PA(16:1(9Z)/16:1(9Z)) [Mitochondrial Inner Membrane]
5. Cytidine triphosphate + PA(16:1(9Z)/16:1(9Z)) => CDP-DG(16:1(9Z)/16:1(9Z)) + Pyrophosphate; catalyst: Phosphatidate cytidylyltransferase (cdgs-1); EC 2.7.7.41
6. CDP-DG(16:1(9Z)/16:1(9Z)) + Glycerol 3-phosphate => Cytidine monophosphate + PGP(16:1(9Z)/16:1(9Z)); catalyst: CDP-diacylglycerol--glycerol-3-phosphate 3-phosphatidyltransferase (pgs-1); EC 2.7.8.5
7. PGP(16:1(9Z)/16:1(9Z)) + Water => PG(16:1(9Z)/16:1(9Z)) + Phosphate; catalyst: Uncharacterized protein (F13D11.3)
8. CDP-DG(18:1(9Z)/18:3(6Z,9Z,12Z)) + PG(16:1(9Z)/16:1(9Z)) => Cytidine monophosphate + CL(16:1(9Z)/16:1(9Z)/18:1(9Z)/18:3(6Z,9Z,12Z)); catalyst: Probable cardiolipin synthase (CMP-forming) (crls-1)

## Linked pathways
Glycolysis via Dihydroxyacetone phosphate

## Proteins
Probable glycerol-3-phosphate dehydrogenase 2 (gpdh-2, P34517); Probable cardiolipin synthase (CMP-forming) (crls-1, O01916); Uncharacterized protein (F13D11.3, Q19388); CDP-diacylglycerol--glycerol-3-phosphate 3-phosphatidyltransferase (pgs-1, Q9BL79); Phosphatidate cytidylyltransferase (cdgs-1, P53439); Putative 1-acyl-sn-glycerol-3-phosphate acyltransferase acl-1 (acl-1, Q93841); Probable glycerol-3-phosphate acyltransferase, mitochondrial (acl-6, Q22949)

## Metabolites
CDP-DG(16:1(9Z)/16:1(9Z)); CDP-DG(18:1(9Z)/18:3(6Z,9Z,12Z)); CL(16:1(9Z)/16:1(9Z)/18:1(9Z)/18:3(6Z,9Z,12Z)); Coenzyme A; Cytidine monophosphate; Cytidine triphosphate; Dihydroxyacetone phosphate; Glycerol 3-phosphate; Hydrogen Ion; LPA(16:1(9Z)/0:0); NAD; NADH; PA(16:1(9Z)/16:1(9Z)); PG(16:1(9Z)/16:1(9Z)); PGP(16:1(9Z)/16:1(9Z)); Palmitoleyl-CoA; Phosphate; Pyrophosphate; Water

## References
PMID 22409430, PMID 28978773, PMID 26121959, PMID 7906398, PMID 9851916, PMID 24449268